AGORA2 Mycobacterium abscessus M154: Glycerophospholipid metabolism (part 1 of 2)
Organism: Mycobacterium abscessus M154
143 reactions and 24 genes.
Reactions are grouped by the subsystem they have in other AGORA2 strains.

- 1-acyl-sn-glycerol 3-phosphate(2-) + Dodecanoyl-ACP (n-C12:0ACP) -> acyl carrier protein + 1,2-didodecanoyl-sn-glycerol 3-phosphate in the cytoplasm. 1-tetradecanoyl-sn-glycerol 3-phosphate O-acyltransferase (n-C12:0) (EC 2.3.1.51), encoded by UUO_RS0116025 or UUO_RS0114935 or UUO_RS0107330 or UUO_RS0107325 or UUO_RS0110990.
- 2-methylbutanoyl-CoA(4-) + acyl carrier protein <-> 2-methylbutanoyl-ACP,2-methylbutyryl-ACP + CoA in the cytoplasm. 2-methylbutanoyl-CoA[acyl-carrier-protein] transferase (EC 2.3.1.180), encoded by UUO_RS0116630 or UUO_RS0123295 or UUO_RS0117105 or UUO_RS0116255 or UUO_RS0101960.
- 14-methyl-hexa-decanoyl-ACP + CoA <-> acyl carrier protein + fa12coa,Anteiso-C17:0 CoA Anteisoheptadecanoyl-CoA in the cytoplasm. 14-methyl-hexa-decanoyl-ACP[acyl-carrier-protein] transferase (EC 2.3.1.180), encoded by UUO_RS0116630 or UUO_RS0123295 or UUO_RS0117105 or UUO_RS0116255 or UUO_RS0101960.
- 12-methyl-tetra-decanoyl-ACP + CoA <-> acyl carrier protein + fa4coa,Anteiso-C15:0 CoA Anteisopentadecanoyl-CoA in the cytoplasm. 12-methyl-tetra-decanoyl-ACP[acyl-carrier-protein] transferase (EC 2.3.1.180), encoded by UUO_RS0117105 or UUO_RS0116630 or UUO_RS0123295 or UUO_RS0101960 or UUO_RS0116255.
- acyl carrier protein + isobutyryl-CoA(4-) <-> 2-methylpropionyl-ACP,isobutyryl-ACP + CoA in the cytoplasm. 2-methylpropionyl-CoA[acyl-carrier-protein] transferase (EC 2.3.1.180), encoded by UUO_RS0116630 or UUO_RS0123295 or UUO_RS0117105 or UUO_RS0101960 or UUO_RS0116255.
- 14-methyl-pentadecanoyl-ACP + CoA <-> acyl carrier protein + fa6coa,Iso-C16:0 CoA Isohexadecanoyl-CoA in the cytoplasm. 14-methyl-pentadecanoyl-ACP[acyl-carrier-protein] transferase (EC 2.3.1.180), encoded by UUO_RS0116255 or UUO_RS0101960 or UUO_RS0116630 or UUO_RS0123295 or UUO_RS0117105.
- 15-methyl-hexa-decanoyl-ACP + CoA <-> acyl carrier protein + fa11coa, Iso-C17:0 CoA Isoheptadecanoyl-CoA in the cytoplasm. 15-methyl-hexa-decanoyl-ACP[acyl-carrier-protein] transferase (EC 2.3.1.180), encoded by UUO_RS0117105 or UUO_RS0116630 or UUO_RS0123295 or UUO_RS0101960 or UUO_RS0116255.
- 13-methyl-tetra-decanoyl-ACP + CoA <-> acyl carrier protein + fa3coa,Iso-C15:0 CoA Isopentadecanoyl-CoA in the cytoplasm. 13-methyl-tetra-decanoyl-ACP[acyl-carrier-protein] transferase (EC 2.3.1.180), encoded by UUO_RS0116630 or UUO_RS0123295 or UUO_RS0117105 or UUO_RS0101960 or UUO_RS0116255.
- 12-methyl-tridecanoyl-ACP + CoA <-> acyl carrier protein + fa1coa,Iso-C14:0 CoA Isotetradecanoyl-CoA in the cytoplasm. 12-methyl-tridecanoyl-ACP[acyl-carrier-protein] transferase (EC 2.3.1.180), encoded by UUO_RS0116630 or UUO_RS0123295 or UUO_RS0117105 or UUO_RS0116255 or UUO_RS0101960.
- acyl carrier protein + Isovaleryl-CoA <-> 3-methylbutanoyl-ACP,isovaleryl-ACP + CoA in the cytoplasm. 3-methylbutanoyl-CoA[acyl-carrier-protein] transferase (EC 2.3.1.180), encoded by UUO_RS0101960 or UUO_RS0116255 or UUO_RS0116630 or UUO_RS0123295 or UUO_RS0117105.
- CoA + Palmitoyl-ACP (n-C16:0ACP) <-> acyl carrier protein + Palmitoyl-CoA (n-C16:0CoA) in the cytoplasm. hexadecanoyl-ACP[acyl-carrier-protein] transferase (EC 2.3.1.180), encoded by UUO_RS0123295 or UUO_RS0116630 or UUO_RS0117105 or UUO_RS0101960 or UUO_RS0116255.
- CoA + Octadecanoyl-ACP (n-C18:0ACP) <-> acyl carrier protein + Stearoyl-CoA (n-C18:0CoA) in the cytoplasm. stearyl-ACP[acyl-carrier-protein] transferase (EC 2.3.1.180), encoded by UUO_RS0101960 or UUO_RS0116255 or UUO_RS0117105 or UUO_RS0123295 or UUO_RS0116630.
- CoA + Myristoyl-ACP (n-C14:0ACP) <-> acyl carrier protein + Tetradecanoyl-CoA (n-C14:0CoA) in the cytoplasm. tetradecanoyl-ACP[acyl-carrier-protein] transferase (EC 2.3.1.180), encoded by UUO_RS0123295 or UUO_RS0116630 or UUO_RS0117105 or UUO_RS0116255 or UUO_RS0101960.
- 1-tetradecanoyl-sn-glycerol 3-phosphate + Tetradecanoyl-CoA (n-C14:0CoA) -> CoA + 1,2-ditetradecanoyl-sn-glycerol 3-phosphate in the cytoplasm. myristoyl-1-acylglycerol-3-phosphate O-acyltransferase (EC 2.3.1.51), encoded by UUO_RS0110990 or UUO_RS0107325 or UUO_RS0116025 or UUO_RS0114935 or UUO_RS0107330.
- CTP + H+ + 1,2-ditetradecanoyl-sn-glycerol 3-phosphate -> CDP-1,2-ditetradecanoylglycerol + Diphosphate in the cytoplasm. CDP-diacylglycerol synthetase (n-C14:0) (EC 2.7.7.41), encoded by UUO_RS0103340.
- CDP-1,2-ditetradecanoylglycerol + Glycerol 3-phosphate -> CMP + H+ + Phosphatidylglycerophosphate (ditetradecanoyl, n-C14:0) in the cytoplasm. Phosphatidylglycerol synthase (n-C14:0) (EC 2.7.8.5), encoded by UUO_RS0114650 or UUO_RS0101730 or UUO_RS0102755.
- CDP-1,2-ditetradecanoylglycerol + L-serine -> CMP + H+ + phosphatidylserine (ditetradecanoyl, n-C14:0) in the cytoplasm. Phosphatidylserine syntase (n-C14:0) (EC 2.7.8.8), encoded by UUO_RS0112705.
- H+ + phosphatidylserine (ditetradecanoyl, n-C14:0) -> CO2 + phosphatidylethanolamine (ditetradecanoyl, n-C14:0) in the cytoplasm. Phosphatidylserine decarboxylase (n-C14:0) (EC 4.1.1.65), encoded by UUO_RS0112710.
- 1-octadecanoyl-sn-glycerol 3-phosphate + Stearoyl-CoA (n-C18:0CoA) -> CoA + 1,2-dioctadecanoyl-sn-glycerol 3-phosphate in the cytoplasm. stearoyl-1-acylglycerol-3-phosphate O-acyltransferase (EC 2.3.1.51), encoded by UUO_RS0116025 or UUO_RS0114935 or UUO_RS0107330 or UUO_RS0107325 or UUO_RS0110990.
- CTP + H+ + 1,2-dioctadecanoyl-sn-glycerol 3-phosphate -> CDP-1,2-dioctadecanoylglycerol + Diphosphate in the cytoplasm. CDP-diacylglycerol synthetase (n-C18:0) (EC 2.7.7.41), encoded by UUO_RS0103340.
- CDP-1,2-dioctadecanoylglycerol + Glycerol 3-phosphate -> CMP + H+ + Phosphatidylglycerophosphate (dioctadecanoyl, n-C18:0) in the cytoplasm. Phosphatidylglycerol synthase (n-C18:0) (EC 2.7.8.5), encoded by UUO_RS0102755 or UUO_RS0114650 or UUO_RS0101730.
- H2O + Phosphatidylglycerophosphate (dioctadecanoyl, n-C18:0) -> Phosphatidylglycerol (dioctadecanoyl, n-C18:0) + phosphate in the cytoplasm. phosphatidylglycerol phosphate phosphatase (n-C18:0) (EC 3.1.3.27), no gene assigned.
- 2 Phosphatidylglycerol (dioctadecanoyl, n-C18:0) <-> cardiolipin (tetraoctadecanoyl, n-C18:0) + Glycerol in the cytoplasm. stearoyl-cardiolipin synthase (EC 2.7.8.-), no gene assigned.
- 2 Phosphatidylglycerol (14-methyl-hexadecanoyl, anteiso-C17) <-> cardiolipin (14-methyl-hexadecanoyl, anteiso-C17) + Glycerol in the cytoplasm. anteisoheptadecanoyl-cardiolipin synthase (EC 2.7.8.-), no gene assigned.
- 2 Phosphatidylglycerol (15-methyl-hexadecanoyl, iso-C17) <-> cardiolipin (15-methyl-hexadecanoyl, iso-C17) + Glycerol in the cytoplasm. isoheptadecanoyl-cardiolipin synthase (EC 2.7.8.-), no gene assigned.
- ATP + Glycerol -> ADP + Glycerol 3-phosphate + H+ in the cytoplasm. Glycerol Kinase (EC 2.7.1.30), encoded by UUO_RS0117555.
- fa12coa,Anteiso-C17:0 CoA Anteisoheptadecanoyl-CoA + Glycerol 3-phosphate -> 1-anteisoheptadecanoyl-sn-glycerol 3-phosphate (14-methyl-hexadecanoyl, anteiso-C17) + CoA in the cytoplasm. anteisoheptadecanoyl-glycerol-3-phosphate O-acyltransferase (EC 2.3.1.15), no gene assigned.
- 1-anteisoheptadecanoyl-sn-glycerol 3-phosphate (14-methyl-hexadecanoyl, anteiso-C17) + fa12coa,Anteiso-C17:0 CoA Anteisoheptadecanoyl-CoA -> CoA + 1,2-dianteisoheptadecanoyl-sn-glycerol 3-phosphate (14-methyl-hexadecanoyl, anteiso-C17) in the cytoplasm. anteisoheptadecanoyl-1-acylglycerol-3-phosphate O-acyltransferase (EC 2.3.1.51), encoded by UUO_RS0116025 or UUO_RS0114935 or UUO_RS0107330 or UUO_RS0110990 or UUO_RS0107325.
- CTP + H+ + 1,2-dianteisoheptadecanoyl-sn-glycerol 3-phosphate (14-methyl-hexadecanoyl, anteiso-C17) -> CDP-1,2-dianteisoheptadecanoylglycerol (14-methyl-hexadecanoyl, anteiso-C17) + Diphosphate in the cytoplasm. anteisoheptadecanoyl-phosphatidate cytidylyltransferase (EC 2.7.7.41), encoded by UUO_RS0103340.
- CDP-1,2-dianteisoheptadecanoylglycerol (14-methyl-hexadecanoyl, anteiso-C17) + Glycerol 3-phosphate -> CMP + H+ + Phosphatidylglycerophosphate (14-methyl-hexadecanoyl, anteiso-C17) in the cytoplasm. anteisoheptadecanoyl-CDPdiacylglycerolsn-glycerol-3-phosphate 3-phosphatidyltransferase (EC 2.7.8.5), encoded by UUO_RS0102755 or UUO_RS0114650 or UUO_RS0101730.
- H2O + Phosphatidylglycerophosphate (14-methyl-hexadecanoyl, anteiso-C17) -> Phosphatidylglycerol (14-methyl-hexadecanoyl, anteiso-C17) + phosphate in the cytoplasm. anteisoheptadecanoyl-Phosphatidylglycerophosphate phosphohydrolase (EC 3.1.3.27), no gene assigned.
- CDP-1,2-dianteisoheptadecanoylglycerol (14-methyl-hexadecanoyl, anteiso-C17) + L-serine -> CMP + H+ + Phosphatidylserine (14-methyl-hexadecanoyl, anteiso-C17) in the cytoplasm. anteisoheptadecanoyl-CDPdiacylglycerol-serine O-phosphatidyltransferase (EC 2.7.8.8), encoded by UUO_RS0112705.
- H+ + Phosphatidylserine (14-methyl-hexadecanoyl, anteiso-C17) -> CO2 + Phosphatidylethanolamine (14-methyl-hexadecanoyl, anteiso-C17) in the cytoplasm. anteisoheptadecanoyl-phosphatidylserine decarboxylase (EC 4.1.1.65), encoded by UUO_RS0112710.
- H2O + 1,2-dianteisoheptadecanoyl-sn-glycerol 3-phosphate (14-methyl-hexadecanoyl, anteiso-C17) -> 1,2-Dianteisoheptadecanoyl-sn-glycerol + phosphate in the cytoplasm. anteisoheptadecanoyl-phosphatidic acid phosphatase (EC 3.1.3.4), no gene assigned.
- 1,2-Dianteisoheptadecanoyl-sn-glycerol + UDPglucose <-> H+ + Monoglucosyl-1,2 dianteisoheptadecanoylglycerol + UDP in the cytoplasm. anteisoheptadecanoyl-UDP-glucosyltransferase (monoglucosyl), no gene assigned.
- Monoglucosyl-1,2 dianteisoheptadecanoylglycerol + UDPglucose <-> Diglucosyl-1,2 dianteisoheptadecanoylglycerol + H+ + UDP in the cytoplasm. anteisoheptadecanoyl-UDP-glucosyltransferase (diglucosyl), no gene assigned.
- Glycerol 3-phosphate + fa11coa, Iso-C17:0 CoA Isoheptadecanoyl-CoA -> 1-isoheptadecanoyl-sn-glycerol 3-phosphate (15-methyl-hexadecanoyl, iso-C17) + CoA in the cytoplasm. isoheptadecanoyl-glycerol-3-phosphate O-acyltransferase (EC 2.3.1.15), no gene assigned.
- 1-isoheptadecanoyl-sn-glycerol 3-phosphate (15-methyl-hexadecanoyl, iso-C17) + fa11coa, Iso-C17:0 CoA Isoheptadecanoyl-CoA -> CoA + 1,2-diisoheptadecanoyl-sn-glycerol 3-phosphate (15-methyl-hexadecanoyl, iso-C17) in the cytoplasm. isoheptadecanoyl-1-acylglycerol-3-phosphate O-acyltransferase (EC 2.3.1.51), encoded by UUO_RS0116025 or UUO_RS0114935 or UUO_RS0107330 or UUO_RS0110990 or UUO_RS0107325.
- CTP + H+ + 1,2-diisoheptadecanoyl-sn-glycerol 3-phosphate (15-methyl-hexadecanoyl, iso-C17) -> CDP-1,2-diisoheptadecanoylglycerol (15-methyl-hexadecanoyl, iso-C17) + Diphosphate in the cytoplasm. isoheptadecanoyl-phosphatidate cytidylyltransferase (EC 2.7.7.41), encoded by UUO_RS0103340.
- CDP-1,2-diisoheptadecanoylglycerol (15-methyl-hexadecanoyl, iso-C17) + Glycerol 3-phosphate -> CMP + H+ + Phosphatidylglycerophosphate (15-methyl-hexadecanoyl, iso-C17) in the cytoplasm. isoheptadecanoyl-CDPdiacylglycerolsn-glycerol-3-phosphate 3-phosphatidyltransferase (EC 2.7.8.5), encoded by UUO_RS0102755 or UUO_RS0114650 or UUO_RS0101730.
- H2O + Phosphatidylglycerophosphate (15-methyl-hexadecanoyl, iso-C17) -> Phosphatidylglycerol (15-methyl-hexadecanoyl, iso-C17) + phosphate in the cytoplasm. isoheptadecanoyl-Phosphatidylglycerophosphate phosphohydrolase (EC 3.1.3.27), no gene assigned.
- CDP-1,2-diisoheptadecanoylglycerol (15-methyl-hexadecanoyl, iso-C17) + L-serine -> CMP + H+ + Phosphatidylserine (15-methyl-hexadecanoyl, iso-C17) in the cytoplasm. isoheptadecanoyl-CDPdiacylglycerol-serine O-phosphatidyltransferase (EC 2.7.8.8), encoded by UUO_RS0112705.
- H+ + Phosphatidylserine (15-methyl-hexadecanoyl, iso-C17) -> CO2 + Phosphatidylethanolamine (15-methyl-hexadecanoyl, iso-C17) in the cytoplasm. isoheptadecanoyl-phosphatidylserine decarboxylase (EC 4.1.1.65), encoded by UUO_RS0112710.
- H2O + 1,2-diisoheptadecanoyl-sn-glycerol 3-phosphate (15-methyl-hexadecanoyl, iso-C17) -> 1,2-Diisoheptadecanoyl-sn-glycerol + phosphate in the cytoplasm. isoheptadecanoyl-phosphatidic acid phosphatase (EC 3.1.3.4), no gene assigned.
- CTP + Glycerol 3-phosphate + H+ -> CDPglycerol + Diphosphate in the cytoplasm. glycerol-3-phosphate cytidylyltransferase (EC 2.7.7.39), no gene assigned.
- Glycerol 3-phosphate + NAD+ <-> Dihydroxyacetone phosphate + H+ + NADH in the cytoplasm. Glycerol-3-Phosphate Dehydrogenase (NAD) (EC 1.1.1.94), encoded by UUO_RS0110660 or UUO_RS0105290.
- Glycerol 3-phosphate + NADP+ -> Dihydroxyacetone phosphate + H+ + NADPH in the cytoplasm. glycerol-3-phosphate dehydrogenase (NADP) (EC 1.1.1.94), encoded by UUO_RS0110660 or UUO_RS0105290.
- CDP-1,2-didodecanoylglycerol + Glycerol 3-phosphate -> CMP + H+ + Phosphatidylglycerophosphate (didodecanoyl, n-C12:0) in the cytoplasm. Phosphatidylglycerol synthase (n-C12:0) (EC 2.7.8.5), encoded by UUO_RS0102755 or UUO_RS0101730 or UUO_RS0114650.
- CDP-1,2-ditetradec-7-enoylglycerol + Glycerol 3-phosphate -> CMP + H+ + Phosphatidylglycerophosphate (ditetradec-7-enoyl, n-C14:1) in the cytoplasm. Phosphatidylglycerol synthase (n-C14:1) (EC 2.7.8.5), encoded by UUO_RS0114650 or UUO_RS0101730 or UUO_RS0102755.
- CDP-1,2-dihexadecanoylglycerol + Glycerol 3-phosphate -> CMP + H+ + Phosphatidylglycerophosphate (dihexadecanoyl, n-C16:0) in the cytoplasm. Phosphatidylglycerol synthase (n-C16:0) (EC 2.7.8.5), encoded by UUO_RS0114650 or UUO_RS0101730 or UUO_RS0102755.
- CDP-1,2-dihexadec-9-enoylglycerol + Glycerol 3-phosphate -> CMP + H+ + Phosphatidylglycerophosphate (dihexadec-9-enoyl, n-C16:1) in the cytoplasm. Phosphatidylglycerol synthase (n-C16:1) (EC 2.7.8.5), encoded by UUO_RS0114650 or UUO_RS0101730 or UUO_RS0102755.
- CDP-1,2-dioctadec-11-enoylglycerol + Glycerol 3-phosphate -> CMP + H+ + Phosphatidylglycerophosphate (dioctadec-11-enoyl, n-C18:1) in the cytoplasm. Phosphatidylglycerol synthase (n-C18:1) (EC 2.7.8.5), encoded by UUO_RS0102755 or UUO_RS0114650 or UUO_RS0101730.
- CDP-1,2-dianteisopentadecanoylglycerol (12-methyl-tetradecanoyl, anteiso-C15) + Glycerol 3-phosphate -> CMP + H+ + Phosphatidylglycerophosphate (12-methyl-tetradecanoyl, anteiso-C15) in the cytoplasm. anteisopentadecanoyl-CDPdiacylglycerolsn-glycerol-3-phosphate 3-phosphatidyltransferase (EC 2.7.8.5), encoded by UUO_RS0114650 or UUO_RS0101730 or UUO_RS0102755.
- CDP-1,2-diisotetradecanoylglycerol (12-methyl-tridecanoyl, iso-C14) + Glycerol 3-phosphate -> CMP + H+ + Phosphatidylglycerophosphate (12-methyltridecanoyl, iso-C14) in the cytoplasm. isotetradecanoyl-CDPdiacylglycerolsn-glycerol-3-phosphate 3-phosphatidyltransferase (EC 2.7.8.5), encoded by UUO_RS0102755 or UUO_RS0101730 or UUO_RS0114650.
- CDP-1,2-diisopentadecanoylglycerol (13-methyl-tetradecanoyl, iso-C15) + Glycerol 3-phosphate -> CMP + H+ + Phosphatidylglycerophosphate (13-methyltetradecanoyl, iso-C15) in the cytoplasm. isopentadecanoyl-CDPdiacylglycerolsn-glycerol-3-phosphate 3-phosphatidyltransferase (EC 2.7.8.5), encoded by UUO_RS0102755 or UUO_RS0101730 or UUO_RS0114650.
- CDP-1,2-diisohexadecanoylglycerol (14-methyl-pentadecanoyl, iso-C16) + Glycerol 3-phosphate -> CMP + H+ + Phosphatidylglycerophosphate (14-methylpentadecanoyl, iso-C16) in the cytoplasm. isohexadecanoyl-CDPdiacylglycerolsn-glycerol-3-phosphate 3-phosphatidyltransferase (EC 2.7.8.5), encoded by UUO_RS0102755 or UUO_RS0101730 or UUO_RS0114650.
- CDP-1,2-dioctadecanoylglycerol + L-serine -> CMP + H+ + phosphatidylserine (dioctadecanoyl, n-C18:0) in the cytoplasm. Phosphatidylserine syntase (n-C18:0) (EC 2.7.8.8), encoded by UUO_RS0112705.
- H+ + phosphatidylserine (dioctadecanoyl, n-C18:0) -> CO2 + phosphatidylethanolamine (dioctadecanoyl, n-C18:0) in the cytoplasm. Phosphatidylserine decarboxylase (n-C18:0) (EC 4.1.1.65), encoded by UUO_RS0112710.
- 1-hexadecanoyl-sn-glycerol 3-phosphate + Palmitoyl-CoA (n-C16:0CoA) -> CoA + 1,2-dihexadecanoyl-sn-glycerol 3-phosphate in the cytoplasm. palmitoyl-1-acylglycerol-3-phosphate O-acyltransferase (EC 2.3.1.51), encoded by UUO_RS0107325 or UUO_RS0110990 or UUO_RS0114935 or UUO_RS0116025 or UUO_RS0107330.
- CTP + H+ + 1,2-dihexadecanoyl-sn-glycerol 3-phosphate -> CDP-1,2-dihexadecanoylglycerol + Diphosphate in the cytoplasm. CDP-diacylglycerol synthetase (n-C16:0) (EC 2.7.7.41), encoded by UUO_RS0103340.
- CDP-1,2-dihexadecanoylglycerol + L-serine -> CMP + H+ + phosphatidylserine (dihexadecanoyl, n-C16:0) in the cytoplasm. Phosphatidylserine syntase (n-C16:0) (EC 2.7.8.8), encoded by UUO_RS0112705.
- H+ + phosphatidylserine (dihexadecanoyl, n-C16:0) -> CO2 + phosphatidylethanolamine (dihexadecanoyl, n-C16:0) in the cytoplasm. Phosphatidylserine decarboxylase (n-C16:0) (EC 4.1.1.65), encoded by UUO_RS0112710.
- 1-isotetradecanoyl-sn-glycerol 3-phosphate (12-methyl-tridecanoyl, iso-C14) + fa1coa,Iso-C14:0 CoA Isotetradecanoyl-CoA -> CoA + H+ + 1,2-diisotetradecanoyl-sn-glycerol 3-phosphate (12-methyl-tridecanoyl, iso-C14) in the cytoplasm. isotetradecanoyl-1-acylglycerol-3-phosphate O-acyltransferase (EC 2.3.1.51), encoded by UUO_RS0116025 or UUO_RS0114935 or UUO_RS0107330 or UUO_RS0107325 or UUO_RS0110990.
- CTP + H+ + 1,2-diisotetradecanoyl-sn-glycerol 3-phosphate (12-methyl-tridecanoyl, iso-C14) -> CDP-1,2-diisotetradecanoylglycerol (12-methyl-tridecanoyl, iso-C14) + Diphosphate in the cytoplasm. isotetradecanoyl-phosphatidate cytidylyltransferase (EC 2.7.7.41), encoded by UUO_RS0103340.
- CDP-1,2-diisotetradecanoylglycerol (12-methyl-tridecanoyl, iso-C14) + L-serine -> CMP + H+ + Phosphatidylserine (12-methyl-tridecanoyl, iso-C14) in the cytoplasm. isotetradecanoyl-CDPdiacylglycerol-serine O-phosphatidyltransferase (EC 2.7.8.8), encoded by UUO_RS0112705.
- H+ + Phosphatidylserine (12-methyl-tridecanoyl, iso-C14) -> CO2 + Phosphatidylethanolamine (12-methyl-tridecanoyl, iso-C14) in the cytoplasm. isotetradecanoyl-phosphatidylserine decarboxylase (EC 4.1.1.65), encoded by UUO_RS0112710.
- 1-isopentadecanoyl-sn-glycerol 3-phosphate (13-methyl-tetradecanoyl, iso-C15) + fa3coa,Iso-C15:0 CoA Isopentadecanoyl-CoA -> CoA + H+ + 1,2-diisopentadecanoyl-sn-glycerol 3-phosphate (13-methyl-tetradecanoyl, iso-C15) in the cytoplasm. isopentadecanoyl-1-acylglycerol-3-phosphate O-acyltransferase (EC 2.3.1.51), encoded by UUO_RS0116025 or UUO_RS0107330 or UUO_RS0114935 or UUO_RS0110990 or UUO_RS0107325.
- CTP + H+ + 1,2-diisopentadecanoyl-sn-glycerol 3-phosphate (13-methyl-tetradecanoyl, iso-C15) -> CDP-1,2-diisopentadecanoylglycerol (13-methyl-tetradecanoyl, iso-C15) + Diphosphate in the cytoplasm. isopentadecanoyl-phosphatidate cytidylyltransferase (EC 2.7.7.41), encoded by UUO_RS0103340.
- CDP-1,2-diisopentadecanoylglycerol (13-methyl-tetradecanoyl, iso-C15) + L-serine -> CMP + H+ + Phosphatidylserine (13-methyl-tetradecanoyl, iso-C15) in the cytoplasm. isopentadecanoyl-CDPdiacylglycerol-serine O-phosphatidyltransferase (EC 2.7.8.8), encoded by UUO_RS0112705.
- H+ + Phosphatidylserine (13-methyl-tetradecanoyl, iso-C15) -> CO2 + Phosphatidylethanolamine (13-methyl-tetradecanoyl, iso-C15) in the cytoplasm. isopentadecanoyl-phosphatidylserine decarboxylase (EC 4.1.1.65), encoded by UUO_RS0112710.
- 1-isohexadecanoyl-sn-glycerol 3-phosphate (14-methyl-pentadecanoyl, iso-C16) + fa6coa,Iso-C16:0 CoA Isohexadecanoyl-CoA -> CoA + H+ + 1,2-diisohexadecanoyl-sn-glycerol 3-phosphate (14-methyl-pentadecanoyl, iso-C16) in the cytoplasm. isohexadecanoyl-1-acylglycerol-3-phosphate O-acyltransferase (EC 2.3.1.51), encoded by UUO_RS0110990 or UUO_RS0107325 or UUO_RS0107330 or UUO_RS0116025 or UUO_RS0114935.